# Cardiolipin Biosynthesis CL(14:0/a-17:0/18:2(9Z,11Z)/18:2(9Z,11Z)) (SMP0277114)

Organism: Mus musculus
Category: Metabolite Pathway / Metabolic

## Description
Cardiolipin (CL) is an important component of the inner mitochondrial membrane where it constitutes about 20% of the total lipid composition. It is essential for the optimal function of numerous enzymes that are involved in mitochondrial energy metabolism (Wikipedia). Cardiolipin biosynthesis occurs mainly in the mitochondria, but there also exists an alternative synthesis route for CDP-diacylglycerol that takes place in the endoplasmic reticulum. This second route may supplement this pathway. All membrane-localized enzymes are coloured dark green in the image. First, dihydroxyacetone phosphate (or glycerone phosphate) from glycolysis is used by the cytosolic enzyme glycerol-3-phosphate dehydrogenase [NAD(+)] to synthesize sn-glycerol 3-phosphate. Second, the mitochondrial outer membrane enzyme glycerol-3-phosphate acyltransferase esterifies an acyl-group to the sn-1 position of sn-glycerol 3-phosphate to form 1-acyl-sn-glycerol 3-phosphate (lysophosphatidic acid or LPA). Third, the enzyme 1-acyl-sn-glycerol-3-phosphate acyltransferase converts LPA into phosphatidic acid (PA or 1,2-diacyl-sn-glycerol 3-phosphate) by esterifying an acyl-group to the sn-2 position of the glycerol backbone. PA is then transferred to the inner mitochondrial membrane to continue cardiolipin synthesis. Fourth, magnesium-dependent phosphatidate cytidylyltransferase catalyzes the conversion of PA into CDP-diacylglycerol. Fifth, CDP-diacylglycerol--glycerol-3-phosphate 3-phosphatidyltransferase synthesizes phosphatidylglycerophosphate (PGP). Sixth, phosphatidylglycerophosphatase and protein-tyrosine phosphatase dephosphorylates PGP to form phosphatidylglycerol (PG). Last, cardiolipin synthase catalyzes the synthesis of cardiolipin by transferring a phosphatidyl group from a second CDP-diacylglycerol to PG. It requires a divalent metal cation cofactor.

## References
PMID 3027100, PMID 3755721, PMID 3015943, PMID 1721057, PMID 16682971, PMID 16141072